Lipopolysaccharide biosynthesis in an organism or community that the file does not name
Subsystem of iCS1224 (zoey-rw/soil_microbe_GEMs), a genome-scale metabolic model of an organism or community that the file does not name. It holds 11 reactions and 10 genes.
The model file names no subsystems; reactions are grouped by the subsystem or pathway that their identifiers have in BiGG, VMH, KEGG or MetaCyc, so a group may be only a fragment of its pathway.

reaction | equation | compartment | EC | gene rule | PMID
UDP-N-acetylglucosamine acyltransferase | UDP-N-acetylglucosamine + HMA <=> UDP-3-O-(beta-hydroxymyristoyl)-N-acetylglucosamine + ACP | cytosol_0 | 2.3.1.129 | RL_RS11555 | -
UDP-3-O-[3-hydroxymyristoyl] N-acetylglucosamine deacetylase | H2O + UDP-3-O-(beta-hydroxymyristoyl)-N-acetylglucosamine => Acetate + UDP-3-O-(beta-hydroxymyristoyl)-D-glucosamine | cytosol_0 | 3.5.1.108 | RL_RS16980 | -
UDP-3-O-[3-hydroxymyristoyl] glucosamine N-acyltransferase | UDP-3-O-(beta-hydroxymyristoyl)-D-glucosamine + HMA => H+ + UDP-2,3-bis(3-hydroxytetradecanoyl)glucosamine + ACP | cytosol_0 | 2.3.1.191 | RL_RS11545 | -
UDP-2,3-diacylglucosamine pyrophosphatase | H2O + UDP-2,3-bis(3-hydroxytetradecanoyl)glucosamine => 2 H+ + UMP + Lipid X | cytosol_0 | 3.6.1.54 | RL_RS11560 | -
lipid-A-disaccharide synthase | UDP-2,3-bis(3-hydroxytetradecanoyl)glucosamine + Lipid X => UDP + H+ + Lipid A disaccharide | cytosol_0 | 2.4.1.182 | RL_RS11565 | -
tetraacyldisaccharide 4'-kinase | ATP + Lipid A disaccharide => ADP + H+ + Lipid IV(A) | cytosol_0 | 2.7.1.130 | RL_RS04725 | -
3-deoxy-D-manno-octulosonic acid transferase | CMP-KDO + Lipid IV(A) => CMP + H+ + KDO-lipid IV(A) | cytosol_0 | 2.4.99.12 | RL_RS04715 | -
3-deoxy-D-manno-octulosonic acid transferase | CMP-KDO + KDO-lipid IV(A) => CMP + H+ + kdo2-lipid iva | cytosol_0 | 2.4.99.13 | RL_RS04715 | -
2-dehydro-3-deoxyphosphooctonate aldolase | H2O + Phosphoenolpyruvate + D-Arabinose5-phosphate => Phosphate + 3-Deoxy-D-manno-octulosonate8-phosphate | cytosol_0 | 2.5.1.55 | RL_RS11590 | -
3-deoxy-manno-octulosonate-8-phosphatase | H2O + 3-Deoxy-D-manno-octulosonate8-phosphate => Phosphate + KDO | cytosol_0 | 3.1.3.45 | RL_RS11585 | -
3-deoxy-manno-octulosonate cytidylyltransferase | CTP + KDO => PPi + CMP-KDO | cytosol_0 | 2.7.7.38 | RL_RS00755 | -

Genes: RL_RS11560, RL_RS16980, RL_RS11565, RL_RS04725, RL_RS04715, RL_RS11545, RL_RS11555, RL_RS11590, RL_RS11585, RL_RS00755